698952.3 (emmamglass/bacterialvaginosis_interactions): genome-scale metabolic model of Gardnerella vaginalis 0288E
File 698952.3.sbml in the GitHub repository emmamglass/bacterialvaginosis_interactions.

The model has 803 reactions, 876 metabolites and 423 genes. Metabolites by compartment: cytosol 800, extracellular 76.
The model file names no subsystems; reactions are grouped by the subsystem or pathway that their identifiers have in BiGG, VMH, KEGG or MetaCyc, so a group may be only a fragment of its pathway.

Subsystems (reactions, genes):
- Reactions with no subsystem: 93, 50
- Exchange and demand reactions: 77, 0
- Transport: 68, 0
- Purine metabolism: 61, 55
- Pyrimidine metabolism: 34, 34
- Fatty acid biosynthesis: 33, 5
- Metabolism of xenobiotics by cytochrome P450: 20, 2
- Glycolysis / Gluconeogenesis: 18, 30
- Pentose phosphate pathway: 16, 23
- Cysteine and methionine metabolism: 15, 19
- Galactose metabolism: 15, 18
- Phenylalanine, tyrosine and tryptophan biosynthesis: 14, 12
- One carbon pool by folate: 14, 9
- Arginine and proline metabolism: 13, 11
- Amino sugar and nucleotide sugar metabolism: 13, 12
- Glycine, serine and threonine metabolism: 12, 12
- Nicotinate and nicotinamide metabolism: 12, 14
- Pantothenate and CoA biosynthesis: 11, 6
- Porphyrin and chlorophyll metabolism: 10, 11
- Biosynthesis of unsaturated fatty acids: 10, 1
- Alanine, aspartate and glutamate metabolism: 10, 14
- Starch and sucrose metabolism: 9, 15
- Terpenoid backbone biosynthesis: 9, 7
- Phenylalanine metabolism: 8, 11
- Pentose and glucuronate interconversions: 8, 8
- Fructose and mannose metabolism: 8, 8
- Folate biosynthesis: 8, 5
- Thiamine metabolism: 8, 7
- Peptidoglycan biosynthesis: 8, 6
- Sphingolipid metabolism: 7, 7
- Glycerolipid metabolism: 7, 9
- Glycerophospholipid metabolism: 7, 6
- Streptomycin biosynthesis: 6, 11
- Drug metabolism - other enzymes: 6, 5
- Tyrosine metabolism: 5, 5
- Propanoate metabolism: 5, 6
- Riboflavin metabolism: 4, 3
- Pyruvate metabolism: 4, 4
- Drug metabolism - cytochrome P450: 4, 2
- Valine, leucine and isoleucine degradation: 4, 3
- Selenocompound metabolism: 4, 10
- Vitamin B6 metabolism: 4, 2
- Primary bile acid biosynthesis: 4, 1
- Aminobenzoate degradation: 4, 4
- D-Glutamine and D-glutamate metabolism: 3, 5
- Glyoxylate and dicarboxylate metabolism: 3, 4
- Lysine biosynthesis: 3, 6
- Carbon fixation in photosynthetic organisms: 3, 4
- Taurine and hypotaurine metabolism: 3, 2
- Valine, leucine and isoleucine biosynthesis: 3, 3
- Cyanoamino acid metabolism: 2, 1
- Chloroalkane and chloroalkene degradation: 2, 3
- Naphthalene degradation: 2, 2
- Fatty Acid Degradation: 2, 3
- Aminoacyl-tRNA biosynthesis: 2, 4
- Fatty acid elongation: 2, 2
- Glutathione metabolism: 2, 1
- Ubiquinone and other terpenoid-quinone biosynthesis: 2, 3
- Butanoate metabolism: 2, 2
- Biotin metabolism: 2, 2
- Citrate cycle (TCA cycle): 2, 3
- Methane metabolism: 2, 2
- D-Alanine metabolism: 2, 4
- Tryptophan metabolism: 2, 3
- Nitrogen metabolism: 2, 4
- Inositol phosphate metabolism: 2, 1
- pyoverdine I biosynthesis: 2, 0
- beta-Alanine metabolism: 2, 0
- Carotenoid biosynthesis: 2, 0
- hypotaurine degradation: 2, 0
- Phenylpropanoid biosynthesis: 1, 1
- Steroid hormone biosynthesis: 1, 1
- Retinol metabolism: 1, 1
- molybdenum cofactor biosynthesis: 1, 3
- cyanate degradation: 1, 2
- Glycosphingolipid biosynthesis - ganglio series: 1, 3
- enterobacterial common antigen biosynthesis: 1, 1
- Biosynthesis of ansamycins: 1, 2
- lactose degradation II: 1, 4
- ribose phosphorylation: 1, 1
- Sulfur metabolism: 1, 1
- Histidine metabolism: 1, 1
- Styrene degradation: 1, 2
- Limonene and pinene degradation: 1, 1
- Caprolactam degradation: 1, 1
- superpathway of seleno-compound metabolism: 1, 2
- Butirosin and neomycin biosynthesis: 1, 1
- Ascorbate and aldarate metabolism: 1, 1
- Synthesis and degradation of ketone bodies: 1, 1
- phenazine-1-carboxylate biosynthesis: 1, 1
- Chlorocyclohexane and chlorobenzene degradation: 1, 1
- glycerol degradation V: 1, 1
- S-methyl-5'-thioadenosine degradation III: 1, 1
- base-degraded thiamine salvage: 1, 1
- ajugose biosynthesis I (galactinol-dependent): 1, 0
- poly(ribitol phosphate) wall teichoic acid biosynthesis I (B. subtilis): 1, 0
- indole-3-acetate degradation: 1, 0
- nitrate reduction I (denitrification): 1, 0
- assimilatory sulfate reduction II: 1, 0
- L-methionine biosynthesis IV (archaea): 1, 0
- nitrite-dependent anaerobic methane oxidation: 1, 0
- L-proline biosynthesis II (from arginine): 1, 0
- fructoselysine and psicoselysine degradation: 1, 0
- iron reduction and absorption: 1, 0
- hydrogen production I: 1, 0

Biomass reaction Biomass Reaction: 0.4 Protein biosynthesis + 0.15 RNA transcription + 0.05 DNA replication + 0.05 Lipid + 0.2 Cell Wall polymer + 0.2 Cofactor Pool + 20 H2O + 20 ATP => Biomass + 20 ADP + 20 Phosphate